Path2Models BMID000000140907: Carbon fixation in photosynthetic organisms
Organism: Pedobacter heparinus (strain ATCC 13125 / DSM 2366 / NCIB 9290)
20 reactions and 49 genes.
The model assigns no subsystems; reactions are grouped by the KEGG pathway of their KEGG reaction, so a group may be only a fragment of its pathway. Arrows are two-way because the pipeline did not curate directions.

- D-fructofuranose 1,6-bisphosphate(4-) <-> D-glyceraldehyde 3-phosphate + glycerone phosphate in the intracellular. D-fructose-1,6-bisphosphate D-glyceraldehyde-3-phosphate-lyase (glycerone-phosphate-forming) (EC 4.1.2.13), encoded by Phep_1415 or Phep_3478 or MetaCyc_GHL9_1432_MONOMER or MetaCyc_GHL9_3515_MONOMER.
- H(+) + NADH(2-) + 3-phosphonato-D-glyceroyl phosphate(4-) <-> D-glyceraldehyde 3-phosphate + NAD(+) + phosphate in the intracellular. D-glyceraldehyde-3-phosphate:NAD+ oxidoreductase (phosphorylating) (EC 1.2.1.12, 1.2.1.13, 1.2.1.59), encoded by Phep_3005 or Phep_3295 or Phep_3337 or MetaCyc_GHL9_3034_MONOMER or MetaCyc_GHL9_3331_MONOMER or MetaCyc_GHL9_3373_MONOMER.
- glycerone phosphate <-> D-glyceraldehyde 3-phosphate in the intracellular. D-glyceraldehyde-3-phosphate aldose-ketose-isomerase (EC 5.3.1.1), encoded by Phep_1568 or MetaCyc_GHL9_1587_MONOMER.
- sedoheptulose 7-phosphate(2-) + D-glyceraldehyde 3-phosphate <-> D-xylulose 5-phosphate(2-) + D-ribose 5-phosphate in the intracellular. Sedoheptulose-7-phosphate:D-glyceraldehyde-3-phosphate glycolaldehyde transferase (EC 2.2.1.1), encoded by Phep_0873 or Phep_0874 or Phep_2381 or Phep_2799 or Phep_2800 or MetaCyc_GHL9_884_MONOMER or MetaCyc_GHL9_885_MONOMER or MetaCyc_GHL9_1527_MONOMER or MetaCyc_GHL9_2405_MONOMER or MetaCyc_GHL9_2824_MONOMER or MetaCyc_GHL9_2825_MONOMER.
- D-ribulose 5-phosphate(2-) <-> D-ribose 5-phosphate in the intracellular. D-ribose-5-phosphate aldose-ketose-isomerase (EC 5.3.1.20, 5.3.1.6), encoded by Phep_2450 or Phep_3821.
- D-xylulose 5-phosphate(2-) <-> D-ribulose 5-phosphate(2-) in the intracellular. D-Ribulose-5-phosphate 3-epimerase (EC 5.1.3.1), encoded by Phep_1855 or MetaCyc_GHL9_1876_MONOMER.
- D-xylulose 5-phosphate(2-) + D-erythrose 4-phosphate(2-) <-> D-glyceraldehyde 3-phosphate + beta-D-fructofuranose 6-phosphate(2-) in the intracellular. D-Fructose 6-phosphate:D-glyceraldehyde-3-phosphate glycolaldehyde transferase (EC 2.2.1.1), encoded by Phep_0873 or Phep_0874 or Phep_2381 or Phep_2799 or Phep_2800 or MetaCyc_GHL9_884_MONOMER or MetaCyc_GHL9_885_MONOMER or MetaCyc_GHL9_1527_MONOMER or MetaCyc_GHL9_2405_MONOMER or MetaCyc_GHL9_2824_MONOMER or MetaCyc_GHL9_2825_MONOMER.
- H(+) + 3-phosphonato-D-glyceroyl phosphate(4-) + NADPH <-> NADP(+) + D-glyceraldehyde 3-phosphate + phosphate in the intracellular. D-glyceraldehyde-3-phosphate:NADP+ oxidoreductase (phosphorylating) (EC 1.2.1.13, 1.2.1.59), encoded by Phep_3005 or Phep_3295 or Phep_3337.
- CO(2) + pyruvate + NADPH <-> NADP(+) + (S)-malate in the intracellular. (S)-Malate:NADP+ oxidoreductase(oxaloacetate-decarboxylating) (EC 1.1.1.38, 1.1.1.39, 1.1.1.40, 4.1.1.3), encoded by Phep_3833 or MetaCyc_GHL9_875_MONOMER or MetaCyc_GHL9_1040_MONOMER or MetaCyc_GHL9_3565_MONOMER or MetaCyc_GHL9_3884_MONOMER.
- H(+) + NADH(2-) + oxaloacetate <-> NAD(+) + (S)-malate in the intracellular. (S)-malate:NAD+ oxidoreductase (EC 1.1.1.299, 1.1.1.37, 1.1.1.38), encoded by Phep_0864.
- NAD(+) + (S)-malate <-> NADH(2-) + CO(2) + pyruvate in the intracellular. (S)-malate:NAD+ oxidoreductase (decarboxylating) (EC 1.1.1.38, 1.1.1.39, 1.1.1.40, 4.1.1.3), encoded by Phep_3833 or MetaCyc_GHL9_875_MONOMER or MetaCyc_GHL9_1040_MONOMER or MetaCyc_GHL9_3565_MONOMER or MetaCyc_GHL9_3884_MONOMER.
- CO(2) + ADP + phosphoenolpyruvate <-> ATP + oxaloacetate in the intracellular. ATP:oxaloacetate carboxy-lyase (transphosphorylating;phosphoenolpyruvate-forming) (EC 4.1.1.49), encoded by Phep_4091 or Phep_4263 or MetaCyc_GHL9_4316_MONOMER or MetaCyc_GHL9_4142_MONOMER.
- oxaloacetate + L-glutamate <-> 2-oxoglutarate + L-aspartate(1-) in the intracellular. L-Aspartate:2-oxoglutarate aminotransferase (EC 2.6.1.1), encoded by Phep_1507 or Phep_2569 or MetaCyc_GHL9_1525_MONOMER or MetaCyc_GHL9_2593_MONOMER.
- pyruvate + L-glutamate <-> 2-oxoglutarate + L-alanine zwitterion in the intracellular. L-Alanine:2-oxoglutarate aminotransferase (EC 2.6.1.2), encoded by Phep_4284 or Phep_1507 or Phep_2569.
- H(+) + oxaloacetate + phosphate <-> CO(2) + H2O + phosphoenolpyruvate in the intracellular. phosphate:oxaloacetate carboxy-lyase (adding phosphate;phosphoenolpyruvate-forming) (EC 4.1.1.31), encoded by Phep_4263 or Phep_4091.
- 2 H(+) + 2 3-phospho-D-glycerate <-> D-ribulose 1,5-bisphosphate(4-) + CO(2) + H2O in the intracellular. 3-phospho-D-glycerate carboxy-lyase (dimerizing; D-ribulose-1,5-bisphosphate-forming) (EC 4.1.1.39), encoded by Phep_2747.
- H(+) + oxaloacetate + NADPH <-> NADP(+) + (S)-malate in the intracellular. (S)-malate:NADP+ oxidoreductase (EC 1.1.1.299, 1.1.1.82), encoded by Phep_0864 or MetaCyc_GHL9_875_MONOMER or MetaCyc_GHL9_1040_MONOMER or MetaCyc_GHL9_3565_MONOMER or MetaCyc_GHL9_3884_MONOMER.
- H2O + D-fructofuranose 1,6-bisphosphate(4-) <-> beta-D-fructofuranose 6-phosphate(2-) + phosphate in the intracellular. D-Fructose-1,6-bisphosphate 1-phosphohydrolase (EC 3.1.3.11), encoded by Phep_2970 or Phep_0033 or Phep_3293 or MetaCyc_GHL9_2999_MONOMER.
- D-erythrose 4-phosphate(2-) + glycerone phosphate <-> sedoheptulose 1,7-bisphosphate(4-) in the intracellular. Sedoheptulose 1,7-bisphosphate D-glyceraldehyde-3-phosphate-lyase (EC 4.1.2.-, 4.1.2.13), encoded by Phep_1415 or Phep_3478.
- 3-phosphonato-D-glyceroyl phosphate(4-) + ADP <-> 3-phospho-D-glycerate + ATP in the intracellular. ATP:3-phospho-D-glycerate 1-phosphotransferase (EC 2.7.2.3), encoded by Phep_3335 or MetaCyc_GHL9_3371_MONOMER.